AGORA2 Yersinia enterocolitica subsp palearctica 105 5Rr: Phenylalanine metabolism
Organism: Yersinia enterocolitica subsp palearctica 105 5Rr
17 reactions and 37 genes.

reaction | equation | compartment | EC | gene rule | PMID
3-deoxy-D-arabino-heptulosonate 7-phosphate synthetase | D-Erythrose 4-phosphate + Water + Phosphoenolpyruvate → 2-Dehydro-3-deoxy-D-arabino-heptonate 7-phosphate + hydrogenphosphate | cytosol | 4.1.2.15 | unknown gene and (YE105_RS03505 or YE105_RS10625 or YE105_RS06955) and unknown gene | -
3-dehydroquinate synthase | 2-Dehydro-3-deoxy-D-arabino-heptonate 7-phosphate → 3-Dehydroquinate + hydrogenphosphate | cytosol | 4.2.3.4 | YE105_RS19295 or WP_005159703.1 | -
3-dehydroquinate dehydratase, irreversible | 3-Dehydroquinate → 3-Dehydroshikimate + Water | cytosol | 4.2.1.10 | YE105_RS18475 or WP_005163116.1 | -
shikimate dehydrogenase | 3-Dehydroshikimate + proton + Nicotinamide adenine dinucleotide phosphate - reduced ⇌ Nicotinamide adenine dinucleotide phosphate + Shikimate | cytosol | 1.1.1.25 | YE105_RS18845 or WP_005179395.1 or YE105_RS13025 or WP_013650537.1 | -
shikimate kinase | ATP + Shikimate → ADP + proton + Shikimate 5-phosphate | cytosol | 2.7.1.71 | 994476.3.1143_3.peg or 994476.3.4011_1.peg | -
3-phosphoshikimate 1-carboxyvinyltransferase | Phosphoenolpyruvate + Shikimate 5-phosphate ⇌ 5-O-(1-Carboxyvinyl)-3-phosphoshikimate + hydrogenphosphate | cytosol | 2.5.1.19 | 994476.3.2810_6.peg | -
chorismate synthase | 5-O-(1-Carboxyvinyl)-3-phosphoshikimate → chorismate + hydrogenphosphate | cytosol | 4.2.3.5 | 994476.3.3080_9.peg | -
chorismate mutase | chorismate → Prephenate | cytosol | 5.4.99.5 | 994476.3.690_10_13.peg or 994476.3.691_10_23.peg | -
L-arogenate:2-oxoglutarate aminotransferase | L-Arogenate + Oxaloacetate ⇌ L-aspartate + Prephenate | cytosol | 2.6.1.57 | 994476.3.1613_20.peg or 994476.3.1717_21.peg or 994476.3.1987_21.peg or 994476.3.2787_21.peg or 994476.3.3058_21.peg or 994476.3.3438_21.peg or 994476.3.3533_21.peg or 994476.3.375_21.peg or 994476.3.3879_16.peg or 994476.3.4207_21.peg or 994476.3.741_20.peg | -
prephenate dehydratase | proton + Prephenate → Carbon dioxide + Water + keto-phenylpyruvate | cytosol | 4.2.1.51 | 994476.3.690_10_13.peg | -
Phenylalanine Transaminase | 2-Oxoglutarate + L-phenylalanine ⇌ L-glutamate + keto-phenylpyruvate | cytosol | 2.6.1.1, 2.6.1.42, 2.6.1.5, 2.6.1.57, 2.6.1.58, 2.6.1.9 | 994476.3.1613_20.peg or 994476.3.1717_21.peg or 994476.3.1987_21.peg or 994476.3.2787_21.peg or 994476.3.3058_21.peg or 994476.3.3438_21.peg or 994476.3.3533_21.peg or 994476.3.375_21.peg or 994476.3.3879_16.peg or 994476.3.4207_21.peg or 994476.3.741_20.peg | -
3,4-Dihydroxy-L-phenylalanine:2-oxoglutarate aminotransferase | 2 L-dopa + 2 2-Oxoglutarate ⇌ 2 3-(4-hydroxyphenyl)pyruvate + 2 L-glutamate + O2 | cytosol | - | WP_013650092.1 | -
2-hydroxy-6-ketonona-2,4-dienedioic acid hydrolase | Water + 2-Hydroxy-6-oxonona-2,4-diene-1,9-dioate → proton + 2-Oxopent-4-enoate + Succinate | cytosol | 3.7.1.- | YE105_RS08240 | -
2-hydroxy-6-ketononotrienedioate hydrolase | Water + 2-hydroxy-6-ketononatrienedioate → Fumarate + proton + 2-Oxopent-4-enoate | cytosol | 3.7.1.14 | YE105_RS08240 | -
L-Phenylalanine Carboxy-Lyase | proton + L-phenylalanine → Carbon dioxide + 2-phenylethanamine | cytosol | 4.1.1.28, 4.1.1.53 | WP_005163850.1 or YE105_RS00610 | -
Phenylpropanoate Dioxygenase | proton + Nicotinamide adenine dinucleotide - reduced + O2 + Phenylpropanoate → cis-3-(3-carboxyethyl)-3,5-cyclohexadiene-1,2-diol + Nicotinamide adenine dinucleotide | cytosol | 1.14.12.19 | YE105_RS16745 and unknown gene | -
L-Phenylalanine ammonia-lyase | L-phenylalanine ⇌ trans-Cinnamate + Ammonium | cytosol | - | WP_005165258.1 or YE105_RS06400 or WP_005158334.1 or YE105_RS20025 | -